One subsystem of 981333.9 (emmamglass/ProbioticsAndWomensHealth), a genome-scale metabolic model of Acinetobacter parvus DSM 16617 = CIP 108168: 15 reactions and 13 genes.
The model file names no subsystems; reactions are grouped by the subsystem or pathway that their identifiers have in BiGG, VMH, KEGG or MetaCyc, so a group may be only a fragment of its pathway.
Identifiers like let:O77CONTIG1_04437 are KEGG genes, often of other species, which seem to stand in for this genome's matching genes.

1. RXN-6321, EC 2.1.2.10
   5-Formyltetrahydrofolate + H+ => H2O + 5-10-Methenyltetrahydrofolate  (cytosol)
   Genes: let:O77CONTIG1_04437

2. N2-Formyl-N1-(5-phospho-D-ribosyl)glycinamide formyltransferase, EC 2.1.2.2
   N-Formyl-GAR + 2 H+ + Tetrahydrofolate <=> 5-10-Methenyltetrahydrofolate + GAR + H2O  (cytosol)
   Genes: ahl:AHTJS_04570 or ahl:AHTJS_08925

3. Methenyltetrahydrofolate Cyclohydrolase, EC 3.5.4.9
   H+ + 10-Formyltetrahydrofolate <=> H2O + 5-10-Methenyltetrahydrofolate  (cytosol)
   Genes: agu:AS4_10570

4. Methylenetetrahydrofolate Dehydrogenase (Nadp+), EC 1.5.1.5
   NADPH + 5-10-Methenyltetrahydrofolate <=> NADP + 5-10-Methylenetetrahydrofolate  (cytosol)
   Genes: agu:AS4_10570

5. 5-Methyltetrahydrofolate:Nad+ Oxidoreductase, EC 1.5.1.20
   5-10-Methylenetetrahydrofolate + NADH + H+ <=> NAD + 5-Methyltetrahydrofolate  (cytosol)
   Genes: ads:FPL17_08035 or bbar:RHAL1_02630

6. 5,10-methylenetetrahydrofolate reductase (FADH)-(NADP), EC 1.5.1.20
   NADPH + H+ + 5-10-Methylenetetrahydrofolate <=> NADP + 5-Methyltetrahydrofolate  (cytosol)
   Genes: ads:FPL17_08035 or bbar:RHAL1_02630

7. 5-Formyltetrahydrofolate Cyclo-Ligase, EC 6.3.3.2
   ATP + 5-Formyltetrahydrofolate => ADP + Phosphate + 5-10-Methenyltetrahydrofolate  (cytosol)
   Genes: ads:FPL17_00930

8. Formate--Tetrahydrofolate Ligase, EC 6.3.4.3
   Formate + Tetrahydrofolate + ATP <=> Phosphate + 10-Formyltetrahydrofolate + ADP  (cytosol)
   Genes: asac:ATHSA_0965

9. 10-Formyltetrahydrofolate:L-methionyl-tRNA N-formyltransferase, EC 2.1.2.9
   L-Methionyl-tRNA + 10-Formyltetrahydrofolate <=> N-Formylmethionyl-tRNA + H+ + Tetrahydrofolate  (cytosol)
   Genes: tmr:Tmar_0918 or eat:EAT1b_2867 or ads:FPL17_14525

10. 5,6,7,8-Tetrahydrofolate:Nadp+ Oxidoreductase, EC 1.5.1.3
   Folate + 2 NADPH + 2 H+ <=> 2 NADP + Tetrahydrofolate  (cytosol)
   Genes: this:HZT40_08735 or ahl:AHTJS_14140

11. 5,6,7,8-tetrahydrofolate:NADP+ oxidoreductase, EC 1.5.1.3
   NADP + Tetrahydrofolate <=> NADPH + H+ + Dihydrofolate  (cytosol)
   Genes: this:HZT40_08735 or ahl:AHTJS_14140

12. Dihydrofolate:NAD+ oxidoreductase, EC 1.5.1.3
   Dihydrofolate + NAD <=> NADH + H+ + Folate  (cytosol)
   Genes: this:HZT40_08735 or ahl:AHTJS_14140

13. 5,6,7,8-Tetrahydrofolate:NAD+ oxidoreductase, EC 1.5.1.3
   2 NAD + Tetrahydrofolate <=> 2 NADH + 2 H+ + Folate  (cytosol)
   Genes: this:HZT40_08735 or ahl:AHTJS_14140

14. Dihydrofolate:NADP+ oxidoreductase, EC 1.5.1.3
   NADP + Dihydrofolate <=> NADPH + H+ + Folate  (cytosol)
   Genes: this:HZT40_08735 or ahl:AHTJS_14140

15. 5,6,7,8-Tetrahydrofolate:NAD+ oxidoreductase, EC 1.5.1.3
   NADH + H+ + Dihydrofolate <=> NAD + Tetrahydrofolate  (cytosol)
   Genes: this:HZT40_08735 or ahl:AHTJS_14140

Genes: asac:ATHSA_0965, ahl:AHTJS_04570, ahl:AHTJS_08925, this:HZT40_08735, ahl:AHTJS_14140, tmr:Tmar_0918, eat:EAT1b_2867, ads:FPL17_14525, ads:FPL17_08035, bbar:RHAL1_02630, let:O77CONTIG1_04437, ads:FPL17_00930, agu:AS4_10570

Subsystem: One carbon pool by folate